One subsystem of 1408452.3 (emmamglass/ProbioticsAndWomensHealth), a genome-scale metabolic model of Mycobacterium genavense ATCC 51234: 3 reactions and 2 genes.
The model file names no subsystems; reactions are grouped by the subsystem or pathway that their identifiers have in BiGG, VMH, KEGG or MetaCyc, so a group may be only a fragment of its pathway.
The model names genes by KEGG entries, such as nwa:Nwat_1713. These are probably homologs, not this organism's own genes.

- Plasmenylethanolamine + H2O ⇌ 2-Acyl-1-(1-alkenyl)-sn-glycero-3-phosphate + H+ + Aminoethanol in the cytosol. R07385 (EC 3.1.4.4), encoded by nwa:Nwat_1713.
- 1-Radyl-2-acyl-sn-glycero-3-phosphocholine + H2O ⇌ 1-Alkyl-sn-glycero-3-phosphocholine + Carboxylic acid + H+ in the cytosol. Plasmanylcholine 2-acylhydrolase (EC 3.1.1.4), encoded by alt:ambt_04840.
- H2O + Plasmenylethanolamine ⇌ 1-Alkenylglycerophosphoethanolamine + Carboxylic acid + H+ in the cytosol. Plasmenylethanolamine 2-acylhydrolase (EC 3.1.1.4), encoded by alt:ambt_04840.

Genes: nwa:Nwat_1713, alt:ambt_04840

Subsystem: Ether lipid metabolism